L-alanine degradation I in an organism or community that the file does not name
Subsystem of output (mishakula-group/BioEMMA_article), a genome-scale metabolic model of an organism or community that the file does not name. It holds 6 reactions and 5 genes.

1. alanine racemase, EC 5.1.1.10, 5.1.1.1
   L-Alanine ⇌ D-Alanine  (cytosol)
   Genes: BJKHBEAE_00370 or BJKHBEAE_00891 or BJKHBEAE_01461 or BJKHBEAE_01738 or BJKHBEAE_03502

2. glutamine racemase, EC 5.1.1.10, 5.1.1.1
   L-Glutamine ⇌ D-Glutamine  (cytosol)
   Genes: BJKHBEAE_00370 or BJKHBEAE_00891 or BJKHBEAE_01461 or BJKHBEAE_01738 or BJKHBEAE_03502

3. serine racemase, EC 5.1.1.10, 5.1.1.1
   L-Serine ⇌ D-Serine  (cytosol)
   Genes: BJKHBEAE_00370 or BJKHBEAE_00891 or BJKHBEAE_01461 or BJKHBEAE_01738 or BJKHBEAE_03502

4. ornithine racemase, EC 5.1.1.10, 5.1.1.1
   Ornithine ⇌ D-Ornithine  (cytosol)
   Genes: BJKHBEAE_00370 or BJKHBEAE_00891 or BJKHBEAE_01461 or BJKHBEAE_01738 or BJKHBEAE_03502

5. 2-Amino-3-mercaptopropionic acid racemase, EC 5.1.1.10, 5.1.1.1
   L-Cysteine ⇌ D-Cysteine  (cytosol)
   Genes: BJKHBEAE_00370 or BJKHBEAE_00891 or BJKHBEAE_01461 or BJKHBEAE_01738 or BJKHBEAE_03502

6. amino-acid racemase, EC 5.1.1.10, 5.1.1.1
   L-Amino acid ⇌ D-Amino acid  (cytosol)
   Genes: BJKHBEAE_00370 or BJKHBEAE_00891 or BJKHBEAE_01461 or BJKHBEAE_01738 or BJKHBEAE_03502

Genes: BJKHBEAE_00370, BJKHBEAE_00891, BJKHBEAE_01461, BJKHBEAE_01738, BJKHBEAE_03502